One subsystem of AGORA2 Cutibacterium acnes FZ1 2 0, a genome-scale metabolic model of Cutibacterium acnes FZ1 2 0, version 2.01: 3 reactions and 4 genes.

- 1,2-Dehydroreticulinium + NADPH <-> NADP+ + (R)-Reticuline in the cytosol. (R)-reticuline:NADP+ oxidoreductase, encoded by WP_002516174.1 or WP_002525041.1.
- S-Adenosyl-L-methionine + Phospholipid olefinic fatty acid <-> S-Adenosyl-L-homocysteine + H+ + Phospholipid methylene fatty acid in the cytosol. S-Adenosyl-L-methionine:unsaturated-phospholipid methyltransferase, encoded by TIA1EST31_RS01870.
- S-Adenosyl-L-methionine + Myricetin <-> S-Adenosyl-L-homocysteine + H+ + 3-O-Methylmyricetin in the cytosol. S-adenosyl-L-methionine:myricetin O-methyltransferase, encoded by WP_002515421.1.

Subsystem: Isoquinoline alkaloid biosynthesis